Pterin biosynthesis in Methylobacillus flagellatus KT
Subsystem of Methylobacillus_flagellatus_KT_SEED_model (yw595/SEED), a genome-scale metabolic model of Methylobacillus flagellatus KT. It holds 3 reactions and 2 genes.

reaction | equation | compartment | EC | gene rule | PMID
rxn03236: 4a-hydroxytetrahydrobiopterin hydro-lyase | 4a-Hydroxytetrahydrobiopterin <-> H2O + Dihydrobiopterin | cytosol | 4.2.1.96 | peg.1670 | -
rxn01314: NADPH:6,7-dihydropteridine oxidoreductase | NADPH + H+ + Dihydrobiopterin <-> NADP + Tetrahydrobiopterin | cytosol | 1.5.1.34 | peg.1163 | -
rxn01313: NADH:6,7-dihydropteridine oxidoreductase | NADH + H+ + Dihydrobiopterin <-> NAD + Tetrahydrobiopterin | cytosol | 1.5.1.34 | peg.1163 | -

Genes: peg.1163, peg.1670